One subsystem of Lactobacillus sp. FMNP02 (Tjmoutinho/Lactobacillus), a genome-scale metabolic model of Lactobacillus sp. FMNP02: 12 reactions and 5 genes.
The model file names no subsystems; reactions are grouped by the subsystem or pathway that their identifiers have in BiGG, VMH, KEGG or MetaCyc, so a group may be only a fragment of its pathway.

1. [Acyl-carrier-protein] acetyltransferase
   CoA + H+ + hexadecanoyl-acp ⇌ Palmitoyl-CoA + ACP  (cytosol)
   Genes: 1590063_._3_._peg_._1257

2. Malonyl-CoA:[acyl-carrier-protein] S-malonyltransferase, EC 2.3.1.39, 2.3.1.85, 2.3.1.86
   H+ + Malonyl-CoA + ACP ⇌ CoA + Malonyl-acyl-carrierprotein-  (cytosol)
   Genes: 1590063_._3_._peg_._1257

3. butyryl-[acyl-carrier protein]:malonyl-[acyl-carrier-protein] C-acyltransferase (decarboxylating), EC 2.3.1.179, 2.3.1.180, 2.3.1.41
   Butyryl-ACP + Malonyl-acyl-carrierprotein- → CO2 + 3-Oxohexanoyl-[acp] + ACP  (cytosol)
   Genes: 1590063_._3_._peg_._1255 and 1590063_._3_._peg_._1260

4. acetyl-CoA:[acyl-carrier-protein] S-acetyltransferase, EC 2.3.1.179, 2.3.1.180, 2.3.1.38
   Acetyl-CoA + ACP ⇌ CoA + Acetyl-ACP  (cytosol)
   Genes: 1590063_._3_._peg_._1255 and 1590063_._3_._peg_._1260

5. Acyl-[acyl-carrier-protein]:malonyl-[acyl-carrier-protein] C-acyltransferase (decarboxylating), EC 2.3.1.179, 2.3.1.180, 2.3.1.41
   Malonyl-acyl-carrierprotein- + Acetyl-ACP → CO2 + Acetoacetyl-ACP + ACP  (cytosol)
   Genes: 1590063_._3_._peg_._1255 and 1590063_._3_._peg_._1260

6. hexanoyl-[acyl-carrier protein]:malonyl-[acyl-carrier-protein] C-acyltransferase (decarboxylating), EC 2.3.1.179, 2.3.1.180, 2.3.1.41
   H+ + Hexanoyl-ACP + Malonyl-acyl-carrierprotein- → CO2 + 3-oxooctanoyl-acp + ACP  (cytosol)
   Genes: 1590063_._3_._peg_._1255 and 1590063_._3_._peg_._1260

7. Decanoyl-[acyl-carrier protein]:malonyl-[acyl-carrier-protein] C-acyltransferase (decarboxylating), EC 2.3.1.179, 2.3.1.180, 2.3.1.41
   Decanoyl-ACP + Malonyl-acyl-carrierprotein- → CO2 + 3-oxododecanoyl-acp + ACP  (cytosol)
   Genes: 1590063_._3_._peg_._1255 and 1590063_._3_._peg_._1260

8. dodecanoyl-[acyl-carrier-protein]:malonyl-[acyl-carrier-protein] C-acyltransferase (decarboxylating), EC 2.3.1.179, 2.3.1.180, 2.3.1.41
   Dodecanoyl-ACP + Malonyl-acyl-carrierprotein- → CO2 + 3-oxotetradecanoyl-acp + ACP  (cytosol)
   Genes: 1590063_._3_._peg_._1255 and 1590063_._3_._peg_._1260

9. Tetradecanoyl-[acyl-carrier protein]:malonyl-[acyl-carrier-protein] C-acyltransferase (decarboxylating), EC 2.3.1.179, 2.3.1.180, 2.3.1.41
   Myristoyl-ACP + Malonyl-acyl-carrierprotein- → CO2 + 3-oxohexadecanoyl-acp + ACP  (cytosol)
   Genes: 1590063_._3_._peg_._1255 and 1590063_._3_._peg_._1260

10. Octanoyl-[acyl-carrier protein]:malonyl-[acyl-carrier-protein] C-acyltransferase (decarboxylating), EC 2.3.1.179, 2.3.1.180, 2.3.1.41
   Octanoyl-ACP + Malonyl-acyl-carrierprotein- → CO2 + 3-oxodecanoyl-acp + ACP  (cytosol)
   Genes: 1590063_._3_._peg_._1255 and 1590063_._3_._peg_._1260

11. Palmitate:CoA ligase (AMP-forming), EC 6.2.1.3
   ATP + CoA + Palmitate → PPi + AMP + H+ + Palmitoyl-CoA  (cytosol)
   Genes: 1590063_._3_._peg_._2810

12. Acetyl-CoA:carbon-dioxide ligase (ADP-forming), EC 6.4.1.2
   ATP + Acetyl-CoA + H2CO3 ⇌ ADP + Phosphate + H+ + Malonyl-CoA  (cytosol)
   Genes: 1590063_._3_._peg_._1085

Genes: 1590063_._3_._peg_._1255, 1590063_._3_._peg_._1260, 1590063_._3_._peg_._1257, 1590063_._3_._peg_._2810, 1590063_._3_._peg_._1085

Subsystem: Fatty acid biosynthesis